A KEGG organism pathway
Organism: Streptacidiphilus sp. P02-A3a (Prokaryotes > Bacteria > Actinomycetota > Streptacidiphilus)
Genes are placed on KEGG's reference pathway by orthology. The organism may not use every step.

Reaction sequence 1:
1) ADP => dADP. dADP + Thioredoxin disulfide + H2O <=> Thioredoxin + ADP (R02017, EC 1.17.4.1). Catalysed by ribonucleoside-diphosphate reductase alpha chain: GXP74_05710, GXP74_32230; ribonucleoside-diphosphate reductase beta chain: GXP74_05705.
2) dADP <=> dATP. ATP + dADP <=> ADP + dATP (R01137, EC 2.7.4.6). Catalysed by nucleoside-diphosphate kinase: ndk (GXP74_07770).
3) New starting compound: GDP => dGDP. dGDP + Thioredoxin disulfide + H2O <=> GDP + Thioredoxin (R02019, EC 1.17.4.1). Catalysed by ribonucleoside-diphosphate reductase alpha chain: GXP74_05710, GXP74_32230; ribonucleoside-diphosphate reductase beta chain: GXP74_05705.
4) dGDP <=> dGTP. ATP + dGDP <=> ADP + dGTP (R01857, EC 2.7.4.6). Catalysed by nucleoside-diphosphate kinase: ndk.
5) New starting compound: CDP => dCDP. dCDP + Thioredoxin disulfide + H2O <=> Thioredoxin + CDP (R02024, EC 1.17.4.1). Catalysed by ribonucleoside-diphosphate reductase alpha chain: GXP74_05710, GXP74_32230; ribonucleoside-diphosphate reductase beta chain: GXP74_05705.
6) dCDP <=> dCTP. ATP + dCDP <=> ADP + dCTP (R02326, EC 2.7.4.6). Catalysed by nucleoside-diphosphate kinase: ndk.
7) New starting compound: UDP <=> dUDP. dUDP + Thioredoxin disulfide + H2O <=> Thioredoxin + UDP (R02018, EC 1.17.4.1). Catalysed by ribonucleoside-diphosphate reductase alpha chain: GXP74_05710, GXP74_32230; ribonucleoside-diphosphate reductase beta chain: GXP74_05705.
8) dUDP <=> dUTP. ATP + dUDP <=> ADP + dUTP (R02331, EC 2.7.4.6). Catalysed by nucleoside-diphosphate kinase: ndk.

Reaction sequence 2:
1) IMP => Xanthosine 5'-phosphate. IMP + NAD+ + H2O <=> Xanthosine 5'-phosphate + NADH + H+ (R01130, EC 1.1.1.205). Catalysed by IMP dehydrogenase: GXP74_35010, guaB (GXP74_35015).
2) Xanthosine 5'-phosphate => GMP. ATP + Xanthosine 5'-phosphate + Ammonia <=> AMP + Diphosphate + GMP (R01230, EC 6.3.5.2). Catalysed by GMP synthase (glutamine-hydrolysing): guaA (GXP74_34950). Alternatively: ATP + Xanthosine 5'-phosphate + L-Glutamine + H2O <=> AMP + Diphosphate + GMP + L-Glutamate (R01231, EC 6.3.5.2). Catalysed by GMP synthase (glutamine-hydrolysing): guaA.
3) GMP <=> GDP. ATP + GMP <=> ADP + GDP (R00332, EC 2.7.4.8). Catalysed by guanylate kinase: gmk (GXP74_11500).
4) GDP <=> GTP. ATP + GDP <=> ADP + GTP (R00330, EC 2.7.4.6). Catalysed by nucleoside-diphosphate kinase: ndk.

Reaction sequence 3:
1) UMP <=> UDP. ATP + UMP <=> ADP + UDP (R00158, EC 2.7.4.22). Catalysed by uridylate kinase: GXP74_32835.
2) UDP <=> UTP. ATP + UDP <=> ADP + UTP (R00156, EC 2.7.4.6). Catalysed by nucleoside-diphosphate kinase: ndk.
3) UTP => CTP. ATP + UTP + Ammonia <=> ADP + Orthophosphate + CTP (R00571, EC 6.3.4.2). Catalysed by CTP synthase: GXP74_30240. Alternatively: ATP + UTP + L-Glutamine + H2O <=> ADP + Orthophosphate + CTP + L-Glutamate (R00573, EC 6.3.4.2). Catalysed by CTP synthase: GXP74_30240.
4) CTP <=> CDP. ATP + CDP <=> ADP + CTP (R00570, EC 2.7.4.6). Catalysed by nucleoside-diphosphate kinase: ndk.

Reaction sequence 4 (genes listed for only part of it):
1) AMP => IMP. Reaction R00181. No gene is listed for this step.
2) IMP => Inosine. IMP + H2O <=> Inosine + Orthophosphate (R01126, EC 3.1.3.5). Catalysed by 5'-nucleotidase: GXP74_06590.
3) From the substrate of step 1: AMP => Adenosine. AMP + H2O <=> Adenosine + Orthophosphate (R00183, EC 3.1.3.5). Catalysed by 5'-nucleotidase: GXP74_06590.
4) Adenosine => Inosine. Adenosine + H2O <=> Inosine + Ammonia (R01560, EC 3.5.4.4). Catalysed by adenosine deaminase: GXP74_23485, GXP74_35455; purine-nucleoside/S-methyl-5'-thioadenosine phosphorylase / adenosine deaminase: pgeF (GXP74_10320).
5) Inosine <=> Hypoxanthine. Inosine + Orthophosphate <=> Hypoxanthine + alpha-D-Ribose 1-phosphate (R01863, EC 2.4.2.1). Catalysed by purine-nucleoside phosphorylase: GXP74_05735; purine-nucleoside/S-methyl-5'-thioadenosine phosphorylase / adenosine deaminase: pgeF.
6) Hypoxanthine => Xanthine. Hypoxanthine + NAD+ + H2O <=> Xanthine + NADH + H+ (R01768, EC 1.17.1.4). Catalysed by xanthine dehydrogenase YagR molybdenum-binding subunit: GXP74_18570; xanthine dehydrogenase YagS FAD-binding subunit: GXP74_18565; xanthine dehydrogenase YagT iron-sulfur-binding subunit: GXP74_18560.
7) Xanthine => Urate. Xanthine + NAD+ + H2O <=> Urate + NADH + H+ (R02103, EC 1.17.1.4). Catalysed by xanthine dehydrogenase YagR molybdenum-binding subunit: GXP74_18570; xanthine dehydrogenase YagS FAD-binding subunit: GXP74_18565; xanthine dehydrogenase YagT iron-sulfur-binding subunit: GXP74_18560.

Reaction sequence 5:
1) IMP => N6-(1,2-Dicarboxyethyl)-AMP. GTP + IMP + L-Aspartate <=> GDP + Orthophosphate + N6-(1,2-Dicarboxyethyl)-AMP (R01135, EC 6.3.4.4). Catalysed by adenylosuccinate synthase: GXP74_38875.
2) N6-(1,2-Dicarboxyethyl)-AMP => AMP. N6-(1,2-Dicarboxyethyl)-AMP <=> Fumarate + AMP (R01083, EC 4.3.2.2). Catalysed by adenylosuccinate lyase: GXP74_15395.
3) AMP <=> ADP. ATP + AMP <=> 2 ADP (R00127, EC 2.7.4.3). Catalysed by adenylate kinase: GXP74_35200.
4) ADP <=> ATP. ATP + NDP <=> ADP + Nucleoside triphosphate (R00331, EC 2.7.4.6). Catalysed by nucleoside-diphosphate kinase: ndk.

Reaction sequence 6 (genes listed for only part of it):
1) UDP <=> dUDP. Reaction R02018 (GXP74_05710, GXP74_32230, GXP74_05705), as in step 7 of reaction sequence 1.
2) dUDP <=> dUTP. Reaction R02331 (ndk), as in step 8 of reaction sequence 1.
3) dUTP => dUMP. dUTP + H2O <=> dUMP + Diphosphate (R02100, EC 3.6.1.23). Catalysed by dUTP diphosphatase: dut (GXP74_31885).
4) dUMP => dTMP. Reaction R02101 or R06613. No gene is listed for this step.
5) dTMP => dTDP. ATP + dTMP <=> ADP + dTDP (R02094, EC 2.7.4.9). Catalysed by dTMP kinase: GXP74_02430.
6) dTDP <=> dTTP. ATP + dTDP <=> ADP + dTTP (R02093, EC 2.7.4.6). Catalysed by nucleoside-diphosphate kinase: ndk.

Reaction sequence 7 (genes listed for only part of it):
1) GMP => Guanosine. GMP + H2O <=> Guanosine + Orthophosphate (R01227, EC 3.1.3.5). Catalysed by 5'-nucleotidase: GXP74_06590.
2) Guanosine <=> Guanine. Guanosine + Orthophosphate <=> Guanine + alpha-D-Ribose 1-phosphate (R02147, EC 2.4.2.1). Catalysed by purine-nucleoside phosphorylase: GXP74_05735; purine-nucleoside/S-methyl-5'-thioadenosine phosphorylase / adenosine deaminase: pgeF.
3) Guanine => Xanthine. Reaction R01676. No gene is listed for this step.
4) Xanthine => Urate. Reaction R02103 (GXP74_18570, GXP74_18565, GXP74_18560), as in step 7 of reaction sequence 4.

Further reactions:
Adenine <=> AMP. AMP + Diphosphate <=> Adenine + 5-Phospho-alpha-D-ribose 1-diphosphate (R00190, EC 2.4.2.7). Catalysed by adenine phosphoribosyltransferase: GXP74_14095.
Adenine => Hypoxanthine. Adenine + H2O <=> Hypoxanthine + Ammonia (R01244, EC 3.5.4.2). Catalysed by adenine deaminase: GXP74_07895.
Hypoxanthine => IMP. IMP + Diphosphate <=> Hypoxanthine + 5-Phospho-alpha-D-ribose 1-diphosphate (R01132, EC 2.4.2.8). Catalysed by hypoxanthine phosphoribosyltransferase: hpt (GXP74_03625).
GMP => IMP. IMP + Ammonia + NADP+ <=> GMP + NADPH + H+ (R01134, EC 1.7.1.7). Catalysed by GMP reductase: GXP74_11555.
dGTP => Deoxyguanosine. dGTP + H2O <=> Deoxyguanosine + Triphosphate (R01856, EC 3.1.5.1). Catalysed by dGTPase: GXP74_08360.
dGMP => Deoxyguanosine. dGMP + H2O <=> Deoxyguanosine + Orthophosphate (R01968, EC 3.1.3.5). Catalysed by 5'-nucleotidase: GXP74_06590.
Deoxyguanosine <=> Guanine. Deoxyguanosine + Orthophosphate <=> Guanine + 2-Deoxy-D-ribose 1-phosphate (R01969, EC 2.4.2.1). Catalysed by purine-nucleoside phosphorylase: GXP74_05735.
Guanine => GMP. GMP + Diphosphate <=> Guanine + 5-Phospho-alpha-D-ribose 1-diphosphate (R01229, EC 2.4.2.8). Catalysed by hypoxanthine phosphoribosyltransferase: hpt.
dGMP <=> dGDP. ATP + dGMP <=> ADP + dGDP (R02090, EC 2.7.4.8). Catalysed by guanylate kinase: gmk.
Cytosine => Uracil. Cytosine + H2O <=> Uracil + Ammonia (R00974, EC 3.5.4.1). Catalysed by cytosine/creatinine deaminase: GXP74_35500; cytosine/creatinine deaminase: GXP74_03935.
Uracil => UMP. UMP + Diphosphate <=> Uracil + 5-Phospho-alpha-D-ribose 1-diphosphate (R00966, EC 2.4.2.9). Catalysed by uracil phosphoribosyltransferase: upp (GXP74_01080); pyrimidine operon attenuation protein / uracil phosphoribosyltransferase: pyrR (GXP74_11445).
UMP => Uridine. UMP + H2O <=> Uridine + Orthophosphate (R00963, EC 3.1.3.5). Catalysed by 5'-nucleotidase: GXP74_06590.
CMP => Cytidine. CMP + H2O <=> Cytidine + Orthophosphate (R00511, EC 3.1.3.5). Catalysed by 5'-nucleotidase: GXP74_06590.
CMP <=> CDP. ATP + CMP <=> ADP + CDP (R00512, EC 2.7.4.25). Catalysed by CMP/dCMP kinase: GXP74_30125.
Cytidine => Uridine. Cytidine + H2O <=> Uridine + Ammonia (R01878, EC 3.5.4.5). Catalysed by cytidine deaminase: GXP74_34655.
dUMP => dUDP. ATP + dUMP <=> ADP + dUDP (R02098, EC 2.7.4.9). Catalysed by dTMP kinase: GXP74_02430.
dUMP => Deoxyuridine. dUMP + H2O <=> Deoxyuridine + Orthophosphate (R02102, EC 3.1.3.5). Catalysed by 5'-nucleotidase: GXP74_06590.
dCMP => Deoxycytidine. dCMP + H2O <=> Deoxycytidine + Orthophosphate (R01664, EC 3.1.3.5). Catalysed by 5'-nucleotidase: GXP74_06590.
dCMP <=> dCDP. ATP + dCMP <=> ADP + dCDP (R01665, EC 2.7.4.25). Catalysed by CMP/dCMP kinase: GXP74_30125.
Deoxycytidine => Deoxyuridine. Deoxycytidine + H2O <=> Deoxyuridine + Ammonia (R02485, EC 3.5.4.5). Catalysed by cytidine deaminase: GXP74_34655.
dCTP => dUTP. dCTP + H2O <=> dUTP + Ammonia (R02325, EC 3.5.4.13). Catalysed by dCTP deaminase: GXP74_39330.
dTMP => Thymidine. dTMP + H2O <=> Thymidine + Orthophosphate (R01569, EC 3.1.3.5). Catalysed by 5'-nucleotidase: GXP74_06590.
Thymidine <=> Thymine. Thymidine + Orthophosphate <=> Thymine + 2-Deoxy-D-ribose 1-phosphate (R01570, EC 2.4.2.4). Catalysed by thymidine phosphorylase: GXP74_34650.
dTTP => dTMP. dTTP + H2O <=> dTMP + Diphosphate (R11323, EC 3.6.1.-). Catalysed by nucleoside triphosphate pyrophosphatase: GXP74_05795.
Adenosine <=> AMP. ATP + Adenosine <=> ADP + AMP (R00185, EC 2.7.1.20). Catalysed by adenosine kinase: GXP74_09915.
Adenosine <=> Adenine. Adenosine + Orthophosphate <=> Adenine + alpha-D-Ribose 1-phosphate (R01561, EC 2.4.2.1). Catalysed by purine-nucleoside phosphorylase: GXP74_05735; purine-nucleoside/S-methyl-5'-thioadenosine phosphorylase / adenosine deaminase: pgeF.
Xanthine => Xanthosine 5'-phosphate. Xanthosine 5'-phosphate + Diphosphate <=> Xanthine + 5-Phospho-alpha-D-ribose 1-diphosphate (R02142, EC 2.4.2.8). Catalysed by hypoxanthine phosphoribosyltransferase: hpt.
Xanthosine 5'-phosphate => Xanthosine. Xanthosine 5'-phosphate + H2O <=> Xanthosine + Orthophosphate (R02719, EC 3.1.3.5). Catalysed by 5'-nucleotidase: GXP74_06590.
Xanthosine <=> Xanthine. Xanthosine + Orthophosphate <=> Xanthine + alpha-D-Ribose 1-phosphate (R02297, EC 2.4.2.1). Catalysed by purine-nucleoside phosphorylase: GXP74_05735.
UTP => UMP. UTP + H2O <=> UMP + Diphosphate (R00662, EC 3.6.1.-). Catalysed by nucleoside triphosphate pyrophosphatase: GXP74_05795.
CTP => CMP. CTP + H2O <=> CMP + Diphosphate (R00515, EC 3.6.1.-). Catalysed by nucleoside triphosphate pyrophosphatase: GXP74_05795.
XTP => Xanthosine 5'-phosphate. XTP + H2O <=> Xanthosine 5'-phosphate + Diphosphate (R02720, EC 3.6.1.66). Catalysed by XTP/dITP diphosphohydrolase: rdgB (GXP74_06485).
dIDP <=> dITP. ATP + dIDP <=> ADP + dITP (R03530, EC 2.7.4.6). Catalysed by nucleoside-diphosphate kinase: ndk.
dITP => 2'-Deoxyinosine 5'-phosphate. dITP + H2O <=> 2'-Deoxyinosine 5'-phosphate + Diphosphate (R03531, EC 3.6.1.66). Catalysed by XTP/dITP diphosphohydrolase: rdgB.
2'-Deoxyinosine 5'-phosphate => Deoxyinosine. 2'-Deoxyinosine 5'-phosphate + H2O <=> Deoxyinosine + Orthophosphate (R12958, EC 3.1.3.5). Catalysed by 5'-nucleotidase: GXP74_06590.
Deoxyinosine <=> Hypoxanthine. Deoxyinosine + Orthophosphate <=> Hypoxanthine + 2-Deoxy-D-ribose 1-phosphate (R02748, EC 2.4.2.1). Catalysed by purine-nucleoside phosphorylase: GXP74_05735.
IDP <=> ITP. ATP + IDP <=> ADP + ITP (R00722, EC 2.7.4.6). Catalysed by nucleoside-diphosphate kinase: ndk.
dAMP <=> dADP. ATP + dAMP <=> ADP + dADP (R01547, EC 2.7.4.3). Catalysed by adenylate kinase: GXP74_35200.
dAMP => Deoxyadenosine. dAMP + H2O <=> Deoxyadenosine + Orthophosphate (R02088, EC 3.1.3.5). Catalysed by 5'-nucleotidase: GXP74_06590.
Deoxyadenosine => Deoxyinosine. Deoxyadenosine + H2O <=> Deoxyinosine + Ammonia (R02556, EC 3.5.4.4). Catalysed by adenosine deaminase: GXP74_23485, GXP74_35455.
Deoxyadenosine <=> Adenine. Deoxyadenosine + Orthophosphate <=> Adenine + 2-Deoxy-D-ribose 1-phosphate (R02557, EC 2.4.2.1). Catalysed by purine-nucleoside phosphorylase: GXP74_05735.

The pathway described above: Nucleotide metabolism - Streptacidiphilus sp. P02-A3a
KEGG pathway strh01232
Class: Pathway map

Modules complete in this genome:
Adenine ribonucleotide biosynthesis, IMP => ADP,ATP (M00049)
Guanine ribonucleotide biosynthesis, IMP => GDP,GTP (M00050)
Pyrimidine ribonucleotide biosynthesis, UMP => UDP/UTP,CDP/CTP (M00052)
Deoxyribonucleotide biosynthesis, ADP/GDP/CDP/UDP => dATP/dGTP/dCTP/dUTP (M00053)
Adenine ribonucleotide degradation, AMP => Urate (M00958)
